One subsystem of 699037.5 (emmamglass/PATHGENN), a genome-scale metabolic model of Clostridioides difficile M68: 26 reactions and 40 genes.
The model file names no subsystems; reactions are grouped by the subsystem or pathway that their identifiers have in BiGG, VMH, KEGG or MetaCyc, so a group may be only a fragment of its pathway.
Gene identifiers with a prefix, such as cdf:CD630_21190, appear to be sequence matches in KEGG and can belong to other species.

- L-Homoserine + ATP => O-Phospho-L-homoserine + ADP + H+ in the cytosol. ATP:L-homoserine O-phosphotransferase (EC 2.7.1.39), encoded by cdf:CD630_21190 or hsw:Hsw_PA0101.
- H2O + O-Phospho-L-homoserine => Phosphate + L-Threonine in the cytosol. O-Phospho-L-homoserine phospho-lyase (adding water) (EC 4.2.3.1, 4.2.99.2), encoded by cdc:CD196_1982.
- L-Threonine + NAD <=> L-2-Amino-acetoacetate + NADH + H+ in the cytosol. L-Threonine:NAD+ oxidoreductase (EC 1.1.1.103), encoded by fek:C1H87_02770.
- L-Threonine => NH3 + 2-Oxobutyrate in the cytosol. L-serine dehydratase (EC 4.3.1.19), encoded by cdf:CD630_25140.
- L-Threonine <=> Glycine + Acetaldehyde in the cytosol. Threonine Aldolase (EC 4.1.2.5), encoded by cdc:CD196_2431.
- L-Serine + Tetrahydrofolate <=> H2O + Glycine + 5-10-Methylenetetrahydrofolate in the cytosol. 5,10-Methylenetetrahydrofolate:glycine hydroxymethyltransferase (EC 2.1.2.1), encoded by cdf:CD630_28340 or cdf:CD630_27260.
- Lipoylprotein + Glycine + H+ <=> CO2 + S-Aminomethyldihydrolipoylprotein in the cytosol. Glycine-Cleavage Complex (Lipoylprotein), Mitochondrial (EC 1.4.4.2), encoded by cdc:CD196_1580 or cdc:CD196_1581.
- S-Aminomethyldihydrolipoylprotein + Tetrahydrofolate <=> Dihydrolipolprotein + NH3 + 5-10-Methylenetetrahydrofolate in the cytosol. S-Aminomethyldihydrolipoylprotein:(6S)-Tetrahydrofolate Aminomethyltransferase (Ammonia-Forming) (EC 2.1.2.10), encoded by dsl:Dacsa_3563.
- NAD + Dihydrolipolprotein <=> NADH + H+ + Lipoylprotein in the cytosol. dihydrolipoylprotein:NAD+ oxidoreductase (EC 1.8.1.4), encoded by cdc:CD196_0040 or cdf:CD630_07230.
- L-Glutamate + Glyoxalate <=> 2-Oxoglutarate + Glycine in the cytosol. Glycine Transaminase (EC 2.6.1.4, 2.6.1.44), encoded by pcl:Pcal_1612 or cex:CSE_12940.
- L-Glutamate + L-Aspartate4-semialdehyde <=> L-2,4-Diaminobutyrate + 2-Oxoglutarate in the cytosol. L-2,4-diaminobutyrate:2-oxoglutarate 4-aminotransferase (EC 2.6.1.-, 2.6.1.76), encoded by pbh:AAW51_2718 or masy:DPH57_09155.
- H+ + L-2,4-Diaminobutyrate => 1,3-Propanediamine + CO2 in the cytosol. L-2,4-diaminobutanoate carboxy-lyase (EC 4.1.1.86), encoded by ddh:Desde_1774.
- Glyoxalate + L-Serine <=> Hydroxypyruvate + Glycine in the cytosol. Serine--Glyoxylate Aminotransferase (EC 2.6.1.45), encoded by pcl:Pcal_1612 or cex:CSE_12940.
- L-Allothreonine <=> Glycine + Acetaldehyde in the cytosol. Rxn0-5234.M.Chlamyexp.L-Allo-Threonine (EC 4.1.2.48, 4.1.2.49, 4.1.2.5), encoded by cdc:CD196_2431.
- Pyruvate + L-Serine <=> L-Alanine + Hydroxypyruvate in the cytosol. Serine--Pyruvate Aminotransferase (EC 2.6.1.51), encoded by pcl:Pcal_1612 or cex:CSE_12940.
- Creatine + H2O => Urea + Sarcosine in the cytosol. Creatine amidinohydrolase (EC 3.5.3.3), encoded by mamo:A6B35_32655 or apm:HIMB5_00002710 or cfn:CFAL_02435.
- NAD + 3-Phosphoglycerate <=> 3-Phosphonooxypyruvate + NADH + H+ in the cytosol. Phosphoglycerate Dehydrogenase (EC 1.1.1.95), encoded by cdf:CD630_09950 or jpo:G7058_10180.
- phosphoserine + H2O => Phosphate + L-Serine in the cytosol. L-O-Phosphoserine phosphohydrolase (EC 3.1.3.3), encoded by pdc:CDIF630_00363 or pdc:CDIF630_02014 or fpl:Ferp_0598.
- L-Serine + Indoleglycerol phosphate <=> H2O + L-Tryptophan + Glyceraldehyde3-phosphate in the cytosol. Tryptophan Synthase (EC 4.2.1.20), encoded by cst:CLOST_1979.
- L-Serine => NH3 + Pyruvate in the cytosol. L-Serine Ammonia-Lyase (EC 4.2.1.13, 4.3.1.17, 4.3.1.19), encoded by cdf:CD630_25140 or cdf:CD630_32220.
- Ectoine + H2O <=> (2S)-2-acetamido-4-aminobutanoate in the cytosol. R09800 (EC 3.5.4.44), encoded by amt:Amet_1194 or bco:Bcell_3360 or keb:GXN75_13265 or bkw:BkAM31D_11445.
- NAD + L-Homoserine <=> NADH + H+ + L-Aspartate4-semialdehyde in the cytosol. Homoserine Dehydrogenase (EC 1.1.1.3), encoded by cfu:CFU_2457 or cdf:CD630_15800 or cdc:CD196_1025.
- 4-Phospho-L-aspartate + NADPH + H+ <=> L-Aspartate4-semialdehyde + NADP + Phosphate in the cytosol. Aspartate-Semialdehyde Dehydrogenase (EC 1.2.1.11), encoded by kci:CKCE_0405 or cdf:CD630_32240.
- NADP + L-Homoserine <=> NADPH + H+ + L-Aspartate4-semialdehyde in the cytosol. Homoserine Dehydrogenase (EC 1.1.1.3), encoded by cfu:CFU_2457 or cdf:CD630_15800 or cdc:CD196_1025.
- ATP + L-Aspartate <=> ADP + 4-Phospho-L-aspartate in the cytosol. Aspartate Kinase (EC 2.7.2.4), encoded by cdf:CD630_20540 or cdf:CD630_13220.
- D-Serine => NH3 + Pyruvate in the cytosol. D-Serine Ammonia-Lyase (EC 4.3.1.18), encoded by ppr:PBPRA1270.

Subsystem: Glycine, serine and threonine metabolism